Pathway: DNA replication - Geobacillus sp. LC300
KEGG pathway gel03030
Organism: Geobacillus sp. LC300 (Prokaryotes > Bacteria > Bacilli > Geobacillus)
Derived from the reference map by orthology, which does not show that the pathway is active here.
Only part of this genome's gene assignments is listed here.
Class: Genetic Information Processing > Replication and repair

A complex network of interacting proteins and enzymes is required for DNA replication. Generally, DNA replication follows a multistep enzymatic pathway. At the DNA replication fork, a DNA helicase (DnaB or MCM complex) precedes the DNA synthetic machinery and unwinds the duplex parental DNA in cooperation with the SSB or RPA. On the leading strand, replication occurs continuously in a 5 to 3 direction, whereas on the lagging strand, DNA replication occurs discontinuously by synthesis and joining of short Okazaki fragments. In prokaryotes, the leading strand replication apparatus consists of a DNA polymerase (pol III core), a sliding clamp (beta), and a clamp loader (gamma delta complex). The DNA primase (DnaG) is needed to form RNA primers. Normally, during replication of the lagging-strand DNA template, an RNA primer is removed either by an RNase H or by the 5 to 3 exonuclease activity of DNA pol I, and the DNA ligase joins the Okazaki fragments. In eukaryotes, three DNA polymerases (alpha, delta, and epsilon) have been identified. DNA primase forms a permanent complex with DNA polymerase alpha. PCNA and RFC function as a clamp and a clamp loader. FEN 1 and RNase H1 remove the RNA from the Okazaki fragments and DNA ligase I joins the DNA.

Genes
- ligA (IB49_11790): NAD-dependent DNA ligase LigA [K01972; EC 6.5.1.2]
- IB49_04210: DNA primase [K02316; EC 2.7.7.101]
- IB49_05535: DNA polymerase I [K02335; EC 2.7.7.7]
- dnaE (IB49_05605): DNA polymerase III DnaE [K02337; EC 2.7.7.7]
- IB49_10135: DNA polymerase III subunit beta [K02338; EC 2.7.7.7]
- IB49_04370: DNA polymerase III subunit delta [K02340; EC 2.7.7.7]
- IB49_10325: DNA polymerase III subunit delta' [K02341; EC 2.7.7.7]
- IB49_17680: hypothetical protein [K02342; EC 2.7.7.7]
- IB49_17005: hypothetical protein [K03469; EC 3.1.26.4]
- IB49_16255: ribonuclease H [K03470; EC 3.1.26.4]
- IB49_05360: ribonuclease HIII [K03471; EC 3.1.26.4]
- polC (IB49_16520): DNA polymerase III PolC [K03763; EC 2.7.7.7]
- IB49_17495: ATPase AAA [K10742; EC 5.6.2.3, 3.1.-.-]
